# Biotin metabolism - Polaribacter sp. MED152
KEGG pathway pom00780
Organism: Polaribacter sp. MED152 (Prokaryotes > Bacteria > Bacteroidota > Polaribacter)
The steps and any description are KEGG's general ones. This genome's genes are matched to them by orthology.
Class: Metabolism > Metabolism of cofactors and vitamins

Biotin (vitamin H or vitamin B7) is the essential cofactor of biotin-dependent carboxylases, such as pyruvate carboxylase and acetyl-CoA carboxylase. Mammals cannot synthesize biotin, while in bacteria, fungi, and plants it is synthesized from pimelate thioester through different pathways. In E. coli and many organisms, pimelate thioester is derived from malonyl-ACP. The pathway starts with the methylation to malonyl-ACP methyl ester, followed by the fatty acid chain elongation cycle to form pimeloyl-ACP methyl ester, which is then demethylated to form pimeloyl-ACP. Pimeloyl-ACP is converted to biotin through the final four steps in the biotin bicyclic ring assembly, which are conserved among biotin-producing organisms. In B. subtilis, biotin is derived from pimeloyl-ACP formed by oxidative cleavage of long-chain acyl-ACPs. Some bacteria synthesize biotin from pimeloyl-CoA derived from pimelate. Biotin is covalently attached to biotin-dependent carboxylase by biotin protein ligase, also known as holocarboxylase synthase in mammals, to form an active holocarboxylase. After degradation of the biotinylated carboxylase into biocytin, it is further degraded by biotinidase to release free biotin, which is recycled in holocarboxylase synthesis. Biotin is catabolized by beta-oxidation of the valeric acid side chain or oxidation of sulfur in the heterocyclic ring.

Pimeloyl-ACP biosynthesis, BioC-BioH pathway, malonyl-ACP => pimeloyl-ACP (module M00572, partly present)
1) Malonyl-[acyl-carrier protein] => Malonyl-[acp] methyl ester. Reaction R09543. No gene is listed for this step.
2) Malonyl-[acp] methyl ester => 3-Ketoglutaryl-[acp] methyl ester. Malonyl-[acp] methyl ester + Malonyl-[acyl-carrier protein] <=> 3-Ketoglutaryl-[acp] methyl ester + CO2 + Acyl-carrier protein (R10115, EC 2.3.1.179, 2.3.1.41). Catalysed by 3-oxoacyl-[acyl-carrier-protein] synthase I: fabB (MED152_08595); 3-oxoacyl-[acyl-carrier-protein] synthase II: fabF (MED152_08165).
3) 3-Ketoglutaryl-[acp] methyl ester => 3-Hydroxyglutaryl-[acp] methyl ester. 3-Ketoglutaryl-[acp] methyl ester + NADPH + H+ <=> 3-Hydroxyglutaryl-[acp] methyl ester + NADP+ (R10116, EC 1.1.1.100). Catalysed by 3-oxoacyl-[acyl-carrier protein] reductase: MED152_02235, MED152_09810, MED152_12774, MED152_05380.
4) 3-Hydroxyglutaryl-[acp] methyl ester => Enoylglutaryl-[acp] methyl ester. 3-Hydroxyglutaryl-[acp] methyl ester <=> Enoylglutaryl-[acp] methyl ester + H2O (R10117, EC 4.2.1.59). Catalysed by 3-hydroxyacyl-[acyl-carrier-protein] dehydratase: MED152_08600.
5) Enoylglutaryl-[acp] methyl ester => Glutaryl-[acp] methyl ester. Enoylglutaryl-[acp] methyl ester + NADPH + H+ <=> Glutaryl-[acp] methyl ester + NADP+ (R10118, EC 1.3.1.10). Catalysed by enoyl-[acyl-carrier protein] reductase I: fabI (MED152_13264).
6) Glutaryl-[acp] methyl ester => 3-Ketopimeloyl-[acp] methyl ester. Glutaryl-[acp] methyl ester + Malonyl-[acyl-carrier protein] <=> 3-Ketopimeloyl-[acp] methyl ester + CO2 + Acyl-carrier protein (R10119, EC 2.3.1.179, 2.3.1.41). Catalysed by 3-oxoacyl-[acyl-carrier-protein] synthase I: fabB; 3-oxoacyl-[acyl-carrier-protein] synthase II: fabF.
7) 3-Ketopimeloyl-[acp] methyl ester => 3-Hydroxypimeloyl-[acp] methyl ester. 3-Ketopimeloyl-[acp] methyl ester + NADPH + H+ <=> 3-Hydroxypimeloyl-[acp] methyl ester + NADP+ (R10120, EC 1.1.1.100). Catalysed by 3-oxoacyl-[acyl-carrier protein] reductase: MED152_02235, MED152_09810, MED152_12774, MED152_05380.
8) 3-Hydroxypimeloyl-[acp] methyl ester => Enoylpimeloyl-[acp] methyl ester. 3-Hydroxypimeloyl-[acp] methyl ester <=> Enoylpimeloyl-[acp] methyl ester + H2O (R10121, EC 4.2.1.59). Catalysed by 3-hydroxyacyl-[acyl-carrier-protein] dehydratase: MED152_08600.
9) Enoylpimeloyl-[acp] methyl ester => Pimeloyl-[acyl-carrier protein] methyl ester. Enoylpimeloyl-[acp] methyl ester + NADPH + H+ <=> Pimeloyl-[acyl-carrier protein] methyl ester + NADP+ (R10122, EC 1.3.1.10). Catalysed by enoyl-[acyl-carrier protein] reductase I: fabI.
10) Pimeloyl-[acyl-carrier protein] methyl ester => Pimeloyl-[acyl-carrier protein]. Reaction R09725. No gene is listed for this step.

Further reactions
Biotin => Biotinyl-5'-AMP. ATP + Biotin <=> Diphosphate + Biotinyl-5'-AMP (R01074, EC 6.3.4.15). Catalysed by BirA family transcriptional regulator, biotin operon repressor / biotin---[acetyl-CoA-carboxylase] ligase: MED152_12934.
Biotinyl-5'-AMP => Holo-[carboxylase]. Biotinyl-5'-AMP + Apo-[carboxylase] <=> AMP + Holo-[carboxylase] (R05145, EC 6.3.4.15). Catalysed by BirA family transcriptional regulator, biotin operon repressor / biotin---[acetyl-CoA-carboxylase] ligase: MED152_12934.
